One carbon pool by folate in Neisseria sicca
Subsystem of 490.259 (emmamglass/ProbioticsAndWomensHealth), a genome-scale metabolic model of Neisseria sicca. It holds 15 reactions and 14 genes.
The model file names no subsystems; reactions are grouped by the subsystem or pathway that their identifiers have in BiGG, VMH, KEGG or MetaCyc, so a group may be only a fragment of its pathway.
Identifiers like lpil:LIP_0154 are KEGG genes, often of other species, which seem to stand in for this genome's matching genes.

reaction | equation | compartment | EC | gene rule | PMID
5-Formyltetrahydrofolate Cyclo-Ligase | 5-Formyltetrahydrofolate + ATP -> ADP + Phosphate + 5-10-Methenyltetrahydrofolate | cytosol | 6.3.3.2 | lpil:LIP_0154 or nmj:NM96_12485 | -
N2-Formyl-N1-(5-phospho-D-ribosyl)glycinamide formyltransferase | N-Formyl-GAR + 2 H+ + Tetrahydrofolate <-> 5-10-Methenyltetrahydrofolate + GAR + H2O | cytosol | 2.1.2.2 | nsi:A6J88_11675 | -
Methenyltetrahydrofolate Cyclohydrolase | H+ + 10-Formyltetrahydrofolate <-> H2O + 5-10-Methenyltetrahydrofolate | cytosol | 3.5.4.9 | nsi:A6J88_01395 | -
Methylenetetrahydrofolate Dehydrogenase (Nadp+) | NADPH + 5-10-Methenyltetrahydrofolate <-> NADP + 5-10-Methylenetetrahydrofolate | cytosol | 1.5.1.5 | nsi:A6J88_01395 | -
5-Methyltetrahydrofolate:Nad+ Oxidoreductase | NADH + H+ + 5-10-Methylenetetrahydrofolate <-> 5-Methyltetrahydrofolate + NAD | cytosol | 1.5.1.20 | nsi:A6J88_08300 | -
5,10-methylenetetrahydrofolate reductase (FADH)-(NADP) | NADPH + H+ + 5-10-Methylenetetrahydrofolate <-> NADP + 5-Methyltetrahydrofolate | cytosol | 1.5.1.20 | nsi:A6J88_08300 | -
RXN-6321 | H+ + 5-Formyltetrahydrofolate -> H2O + 5-10-Methenyltetrahydrofolate | cytosol | 2.1.2.10 | mym:A176_000558 or nme:NMB0574 | -
5,6,7,8-Tetrahydrofolate:Nadp+ Oxidoreductase | Folate + 2 NADPH + 2 H+ <-> 2 NADP + Tetrahydrofolate | cytosol | 1.5.1.3 | this:HZT40_08735 or nsi:A6J88_03480 | -
5,6,7,8-tetrahydrofolate:NADP+ oxidoreductase | NADP + Tetrahydrofolate <-> NADPH + H+ + Dihydrofolate | cytosol | 1.5.1.3 | this:HZT40_08735 or nsi:A6J88_03480 | -
Dihydrofolate:NAD+ oxidoreductase | NAD + Dihydrofolate <-> NADH + H+ + Folate | cytosol | 1.5.1.3 | this:HZT40_08735 or nsi:A6J88_03480 | -
5,6,7,8-Tetrahydrofolate:NAD+ oxidoreductase | 2 NAD + Tetrahydrofolate <-> 2 NADH + 2 H+ + Folate | cytosol | 1.5.1.3 | this:HZT40_08735 or nsi:A6J88_03480 | -
Dihydrofolate:NADP+ oxidoreductase | NADP + Dihydrofolate <-> NADPH + H+ + Folate | cytosol | 1.5.1.3 | this:HZT40_08735 or nsi:A6J88_03480 | -
5,6,7,8-Tetrahydrofolate:NAD+ oxidoreductase | NADH + H+ + Dihydrofolate <-> NAD + Tetrahydrofolate | cytosol | 1.5.1.3 | this:HZT40_08735 or nsi:A6J88_03480 | -
10-Formyltetrahydrofolate:L-methionyl-tRNA N-formyltransferase | L-Methionyl-tRNA + 10-Formyltetrahydrofolate <-> N-Formylmethionyl-tRNA + H+ + Tetrahydrofolate | cytosol | 2.1.2.9 | nmj:NM96_12155 or nsi:A6J88_04740 or srb:P148_SR1C001G0826 or exm:U719_10860 | -
Formate--Tetrahydrofolate Ligase | ATP + Formate + Tetrahydrofolate <-> ADP + Phosphate + 10-Formyltetrahydrofolate | cytosol | 6.3.4.3 | nsi:A6J88_00865 | -

Genes: nsi:A6J88_11675, nsi:A6J88_08300, this:HZT40_08735, nsi:A6J88_03480, nmj:NM96_12155, nsi:A6J88_04740, srb:P148_SR1C001G0826, exm:U719_10860, nsi:A6J88_00865, lpil:LIP_0154, nmj:NM96_12485, mym:A176_000558, nme:NMB0574, nsi:A6J88_01395